bin15_IDBA_re-assembly_contigs.fa_assembly.RAST.mdl (vicru93/Community-scale-metabolic-modelling-in-AD): Alanine, aspartate and glutamate metabolism
Organism: an organism or community that the file does not name
8 reactions and 4 genes.
The model file names no subsystems; reactions are grouped by the subsystem or pathway that their identifiers have in BiGG, VMH, KEGG or MetaCyc, so a group may be only a fragment of its pathway.

1. Carbon-dioxide:ammonia ligase (ADP-forming,carbamate-phosphorylating) (rxn00113_c0), EC 6.3.4.16
   H2O + 2 ATP + CO2 + NH3 → 2 ADP + Phosphate + 3 H+ + Carbamoylphosphate  (cytosol)
   Genes: bin15_IDBA_re-assembly_contigs.fa_assembly.RAST.CDS.481_mRNA and bin15_IDBA_re-assembly_contigs.fa_assembly.RAST.CDS.481

2. L-Aspartate:2-oxoglutarate aminotransferase (rxn00260_c0), EC 2.6.1.1
   2-Oxoglutarate + L-Aspartate ⇌ L-Glutamate + Oxaloacetate  (cytosol)
   Genes: bin15_IDBA_re-assembly_contigs.fa_assembly.RAST.CDS.553 and bin15_IDBA_re-assembly_contigs.fa_assembly.RAST.CDS.553_mRNA

3. L-glutamine:D-fructose-6-phosphate isomerase (deaminating) (rxn00555_c0), EC 2.6.1.16
   D-fructose-6-phosphate + L-Glutamine → D-Glucosamine phosphate + L-Glutamate  (cytosol)

4. L-Glutamate:NAD+ oxidoreductase (deaminating) (rxn00182_c0), EC 1.4.1.3, 1.4.1.4, 1.4.1.2
   NADH + NH3 + 2-Oxoglutarate + H+ → H2O + NAD + L-Glutamate  (cytosol)

5. L-glutamate:NAD+ oxidoreductase (transaminating) (rxn00069_c0), EC 1.4.1.14
   NADH + 2-Oxoglutarate + L-Glutamine + H+ → NAD + 2 L-Glutamate  (cytosol)

6. L-Alanine:NAD+ oxidoreductase (deaminating) (rxn00278_c0), EC 1.4.1.1
   NADH + NH3 + Pyruvate + H+ → H2O + NAD + L-Alanine  (cytosol)

7. L-Citrulline:L-aspartate ligase (AMP-forming) (rxn01434_c0), EC 6.3.4.5
   Citrulline + ATP + L-Aspartate → PPi + AMP + 2 H+ + L-Argininosuccinate  (cytosol)

8. 2-(Nomega-L-arginino)succinate arginine-lyase (fumarate-forming) (rxn00802_c0), EC 4.3.2.1
   L-Argininosuccinate → L-Arginine + Fumarate  (cytosol)

Genes: bin15_IDBA_re-assembly_contigs.fa_assembly.RAST.CDS.481_mRNA, bin15_IDBA_re-assembly_contigs.fa_assembly.RAST.CDS.481, bin15_IDBA_re-assembly_contigs.fa_assembly.RAST.CDS.553, bin15_IDBA_re-assembly_contigs.fa_assembly.RAST.CDS.553_mRNA